Ubiquinone and other terpenoid-quinone biosynthesis in Capnocytophaga canimorsus
Subsystem of 28188.26 (emmamglass/PATHGENN), a genome-scale metabolic model of Capnocytophaga canimorsus. It holds 21 reactions and 20 genes.
The model file names no subsystems; reactions are grouped by the subsystem or pathway that their identifiers have in BiGG, VMH, KEGG or MetaCyc, so a group may be only a fragment of its pathway.
The model names genes by KEGG entries, such as wba:UR17_C0001G0511. These are probably homologs, not this organism's own genes.

reaction | equation | compartment | EC | gene rule | PMID
rxn32357_c: R05614 | S-Adenosyl-L-methionine + 2-Octaprenyl-3-methyl-5-hydroxy-6-methoxy-1,4-benzoquinone ⇌ S-Adenosyl-homocysteine + Ubiquinone-8 + 3 H+ | cytosol | 2.1.1.64 | wba:UR17_C0001G0511 or rhc:RGUI_4231 | -
rxn03395_c: S-Adenosyl-L-Methionine:3-(All-Trans-Octaprenyl)Benzene-1,2-Diol 2-O-Methyltransferase | 2-Octaprenyl-6-hydroxyphenol + S-Adenosyl-L-methionine ⇌ 2-Octaprenyl-6-methoxyphenol + S-Adenosyl-homocysteine + H+ | cytosol | 2.1.1.222 | wba:UR17_C0001G0511 or rhc:RGUI_4231 | -
rxn33220_c: S-Adenosyl-L-Methionine:3-Polyprenylcatechol 1-O-Methyltransferase; | 3-Polyprenylcatechol + S-Adenosyl-L-methionine ⇌ 2-Polyprenyl-6-methoxyphenol + S-Adenosyl-homocysteine + H+ | cytosol | 2.1.1.-, 2.1.1.222 | wba:UR17_C0001G0511 or rhc:RGUI_4231 | -
rxn15785_c: R08781 | 2-Polyprenyl-3-methyl-5-hydroxy-6-methoxy-1,4-benzoquinone + S-Adenosyl-L-methionine ⇌ Q + S-Adenosyl-homocysteine | cytosol | 2.1.1.114, 2.1.1.64 | wba:UR17_C0001G0511 or rhc:RGUI_4231 | -
rxn15783_c: R08774 | 2-Polyprenyl-6-methoxy-1,4-benzoquinone + S-Adenosyl-L-methionine ⇌ 2-Polyprenyl-3-methyl-6-methoxy-1,4-benzoquinone + S-Adenosyl-homocysteine + H+ | cytosol | 2.1.1.201 | porl:BG023_112042 or ccm:Ccan_09040 | -
rxn06831_c: S-Adenosyl-L-Methione:Demethylmenaquinone Methyltransferase | S-Adenosyl-L-methionine + 2dmmq7 ⇌ mql7 + S-Adenosyl-homocysteine + H+ | cytosol | 2.1.1.163 | porl:BG023_112042 or ccm:Ccan_09040 | -
rxn16584_c: S-adenosyl-L-methione:demethylmenaquinol methyltransferase | Demethylmenaquinol + S-Adenosyl-L-methionine ⇌ Menaquinol + S-Adenosyl-homocysteine + H+ | cytosol | 2.1.1.163 | porl:BG023_112042 or ccm:Ccan_09040 | -
rxn37937_c: Tyrosine Transaminase | L-Tyrosine + 2-Oxoglutarate ⇌ p-hydroxyphenylpyruvate + L-Glutamate | cytosol | 2.6.1.1, 2.6.1.5, 2.6.1.57 | capq:CGC52_03820 or pmut:DPM13_18890 or mdv:C5Q96_00430 or ccm:Ccan_18440 or ccm:Ccan_13360 | -
rxn03397_c | 2-Octaprenyl-6-methoxy-1,4-benzoquinone + S-Adenosyl-L-methionine → 2-Octaprenyl-3-methyl-6-methoxy-1,4-benzoquinone + S-Adenosyl-homocysteine + H+ | cytosol | 2.1.1.201 | porl:BG023_112042 or ccm:Ccan_09040 | -
rxn19940_c: Menf | Chorismate ⇌ Isochorismate | cytosol | 5.4.4.2, 5.4.99.6 | ccm:Ccan_06880 | -
rxn17648_c: Sephchc Synthase | 2-Oxoglutarate + H+ + Isochorismate → CO2 + 2-Succinyl-5-enolpyruvyl-6-hydroxy-3-cyclohexene-1-carboxylate | cytosol | 2.2.1.9 | ccm:Ccan_05920 | -
rxn25492_c: 5-Enolpyruvoyl-6-Hydroxy-2-Succinylcyclohex-3-Ene-1-Carboxylate Pyruvate-Lyase [(1R,6R)-6-Hydroxy-2-Succinylcyclohexa-2,4-Diene-1-Carboxylate-Forming] | 2-Succinyl-5-enolpyruvyl-6-hydroxy-3-cyclohexene-1-carboxylate → SHCHC + Pyruvate | cytosol | 4.2.99.20 | oih:OB2324 | -
rxn20471_c: (1R,6R)-6-hydroxy-2-succinylcyclohexa-2,4-diene-1-carboxylate hydrolyase (2-succinylbenzoate-forming) | SHCHC → H2O + Succinylbenzoate | cytosol | 4.2.1.113 | ccm:Ccan_10390 or aap:NT05HA_0092 | -
rxn02831_c: O-Succinylbenzoate:CoA ligase (AMP-forming) | Succinylbenzoate + ATP + CoA → Succinylbenzoyl-CoA + PPi + AMP + H+ | cytosol | 6.2.1.26 | ccm:Ccan_13320 | -
rxn32673_c: Naphthoate Synthase | H+ + Succinylbenzoyl-CoA ⇌ 1,4-Dihydroxy-2-naphthoyl-CoA + H2O | cytosol | 4.1.3.36 | ccyn:CGC48_04615 | -
rxn25494_c: 1,4-dihydroxy-2-naphthoyl-CoA hydrolase | H2O + 1,4-Dihydroxy-2-naphthoyl-CoA → CoA + H+ + 1-4-Dihydroxy-2-naphthoate | cytosol | 3.1.2.28 | ccm:Ccan_06870 | -
rxn04673_c: rxn04673 | 1-4-Dihydroxy-2-naphthoate + Phytyl diphosphate → Demethylphylloquinone + CO2 + PPi + 2 H+ | cytosol | 2.5.1.- | ccm:Ccan_05670 | -
rxn04674_c: rxn04674 | S-Adenosyl-L-methionine + Demethylphylloquinone → Vitamin K1 + S-Adenosyl-homocysteine + H+ | cytosol | 2.1.1.163 | porl:BG023_112042 or ccm:Ccan_09040 | -
rxn00965_c: 4-Hydroxybenzoyl-CoA hydrolase | 4-Hydroxybenzoyl-CoA + H2O → 4-Hydroxybenzoate + CoA + H+ | cytosol | 3.1.2.23 | cmai:BFX80_09195 | -
rxn03893_c: All-Trans-Octaprenyl-Diphosphate:4-Hydroxybenzoate 3-Octaprenyltransferase | 4-Hydroxybenzoate + Farnesylfarnesylgeraniol → 3-Octaprenyl-4-hydroxybenzoate + PPi + H+ | cytosol | 2.5.1.-, 2.5.1.39 | ccm:Ccan_15770 | -
rxn11643_c: Polyisopentenylpyrolinate:4-hydroxybenzoate nonaprenyltransferase | Polyprenyl diphosphate + 4-Hydroxybenzoate ⇌ 4-Hydroxy-3-polyprenylbenzoate + PPi + H+ | cytosol | 2.5.1.-, 2.5.1.39 | ccm:Ccan_15770 | -

Genes: wba:UR17_C0001G0511, rhc:RGUI_4231, ccm:Ccan_13320, capq:CGC52_03820, pmut:DPM13_18890, mdv:C5Q96_00430, ccm:Ccan_18440, ccm:Ccan_13360, ccm:Ccan_05670, porl:BG023_112042, ccm:Ccan_09040, ccm:Ccan_06880, oih:OB2324, cmai:BFX80_09195, ccyn:CGC48_04615, ccm:Ccan_10390, aap:NT05HA_0092, ccm:Ccan_15770, ccm:Ccan_06870, ccm:Ccan_05920